UTP and CTP dephosphorylation I in Nostoc punctiforme
Subsystem of Nostoc-punctiforme (paromita98/RECONSTRUCTION-OF-GENOME-SCALE-METABOLIC-MODEL), a genome-scale metabolic model of Nostoc punctiforme. It holds 18 reactions and 16 genes.

1. ATP phosphohydrolase (protein-secreting) (rxn00062_c0), EC 7.1.2.2, 3.6.3.14
   H2O + ATP => Phosphate + H+ + ADP  (cytosol)
   Genes: NC_010628_1_6021004_6022416 or NC_010628_1_1018547_1017063 or NC_010628_1_1054038_1054808 or NC_010628_1_3393482_3395239 or NC_010628_1_5156627_5155875 or NC_010628_1_5157981_5157202 or NC_010628_1_5203487_5204953 or NC_010628_1_5897010_5896237 or NC_010628_1_5921356_5920196 or NC_010628_1_6645883_6647358 or NC_010628_1_6647780_6649246 or NC_010628_1_7094219_7092741 or NC_010628_1_7277148_7278608 or NC_010628_1_8145665_8144184

2. Adenosine 5'-monophosphate phosphohydrolase (rxn00132_c0), EC 3.1.3.5
   H2O + AMP => Phosphate + Adenosine  (cytosol)
   Genes: NC_010628_1_1111771_1112565

3. Cytidine-5'-monophosphate phosphohydrolase (rxn00363_c0), EC 3.1.3.5
   H2O + CMP => Phosphate + Cytidine  (cytosol)
   Genes: NC_010628_1_1111771_1112565

4. UTP:ammonia ligase(ADP-forming) (rxn00410_c0), EC 6.3.4.2
   NH3 + ATP + UTP => Phosphate + 2 H+ + ADP + CTP  (cytosol)
   Genes: NC_010628_1_7454206_7455792

5. UTP:L-glutamine amido-ligase (ADP-forming) (rxn00412_c0), EC 6.3.4.2
   H2O + ATP + L-Glutamine + UTP => Phosphate + 2 H+ + ADP + L-Glutamate + CTP  (cytosol)
   Genes: NC_010628_1_7454206_7455792

6. Uridine 5'-monophosphate phosphohydrolase (rxn00708_c0), EC 3.1.3.5
   H2O + UMP => Phosphate + Uridine  (cytosol)
   Genes: NC_010628_1_1111771_1112565

7. Inosine 5'-monophosphate phosphohydrolase (rxn00831_c0), EC 3.1.3.5
   H2O + IMP => Phosphate + Inosine  (cytosol)
   Genes: NC_010628_1_1111771_1112565

8. Guanosine 5'-monophosphate phosphohydrolase (rxn00913_c0), EC 3.1.3.5
   H2O + GMP => Phosphate + Guanosine  (cytosol)
   Genes: NC_010628_1_1111771_1112565

9. Thymidylate 5'-phosphohydrolase (rxn01145_c0), EC 3.1.3.5
   H2O + dTMP => Phosphate + Thymidine  (cytosol)
   Genes: NC_010628_1_1111771_1112565

10. 2'-Deoxycytidine 5'-monophosphate phosphohydrolase (rxn01218_c0), EC 3.1.3.5
   H2O + dCMP => Phosphate + Deoxycytidine  (cytosol)
   Genes: NC_010628_1_1111771_1112565

11. 2'-Deoxyguanosine 5'-monophosphate phosphohydrolase (rxn01445_c0), EC 3.1.3.5
   H2O + dGMP => Phosphate + Deoxyguanosine  (cytosol)
   Genes: NC_010628_1_1111771_1112565

12. 2'-Deoxyadenosine 5'-monophosphate phosphohydrolase (rxn01507_c0), EC 3.1.3.5
   H2O + dAMP => Phosphate + Deoxyadenosine  (cytosol)
   Genes: NC_010628_1_1111771_1112565

13. 2'-Deoxyuridine 5'-monophosphate phosphohydrolase (rxn01521_c0), EC 3.1.3.5
   H2O + dUMP => Phosphate + Deoxyuridine  (cytosol)
   Genes: NC_010628_1_1111771_1112565

14. Nicotinamide ribonucleotide phosphohydrolase (rxn01670_c0), EC 3.1.3.5
   H2O + Nicotinamide ribonucleotide => Phosphate + N-Ribosylnicotinamide  (cytosol)
   Genes: NC_010628_1_1111771_1112565

15. Xanthosine 5'-phosphate phosphohydrolase (rxn01961_c0), EC 3.1.3.5
   H2O + XMP => Phosphate + Xanthosine  (cytosol)
   Genes: NC_010628_1_1111771_1112565

16. Nicotinate D-ribonucleotide phosphohydrolase (rxn02400_c0), EC 3.1.3.5
   H2O + Nicotinate ribonucleotide => Phosphate + Nicotinate D-ribonucleoside  (cytosol)
   Genes: NC_010628_1_1111771_1112565

17. 5'-ribonucleotide phosphohydrolase (rxn05050_c0), EC 3.1.3.5
   H2O + 5'-Ribonucleotide => Phosphate + H+ + Ribonucleoside  (cytosol)
   Genes: NC_010628_1_1111771_1112565

18. 5'-nucleotidase (dIMP) (rxn09010_c0), EC 3.1.3.5
   H2O + dIMP => Phosphate + Deoxyinosine  (cytosol)
   Genes: NC_010628_1_1111771_1112565